One subsystem of AGORA2 Escherichia coli KTE143, a genome-scale metabolic model of Escherichia coli KTE143, version 2.01: 5 reactions and 2 genes.

1. GD1b synthase
   CMP-N-acetyl-beta-neuraminate(2-) + ganglioside GM1 <=> CMP + GD1b + H+  (cytosol)
   Genes: A1YW_RS20470

2. GD2 synthase
   N-Acetyl-D-galactosaminyl-1,4-beta-N-acetylneuraminyl-2,3-alpha-D- galactosyl-1,4-beta-D-glucosylceramide + CMP-N-acetyl-beta-neuraminate(2-) <=> CMP + GD2 + H+  (cytosol)
   Genes: A1YW_RS20470

3. GQ1 synthase
   CMP-N-acetyl-beta-neuraminate(2-) + GT1a <=> CMP + GQ1 + H+  (cytosol)
   Genes: A1YW_RS20470

4. GT1b synthase
   CMP-N-acetyl-beta-neuraminate(2-) + N-acetylneuraminosyl-D-galactosyl-N-acetyl-D-galactosaminyl-(N-acetylneuraminosyl)-D-galactosyl-D-glucosylceramide dianion <=> CMP + GT1b + H+  (cytosol)
   Genes: A1YW_RS20470

5. Sialidase, Cytosol (Neu2)
   GT1b + H2O => N-acetylneuraminate + GD1b  (cytosol)
   Genes: WP_000871499.1

Genes: A1YW_RS20470, WP_000871499.1

Subsystem: O-glycan degradation